# De Novo Triacylglycerol Biosynthesis TG(21:0/12:0/i-13:0) (SMP0105736, PW106777)

Organism: Rattus norvegicus
Category: Metabolic

## Description
A triglyceride (TG, triacylglycerol, TAG, or triacylglyceride) is an ester derived from glycerol and three fatty acids. Triglycerides are the main constituents of body fat in humans and other animals, as well as vegetable fat. They are also present in the blood to enable the bidirectional transference of adipose fat and blood glucose from the liver, and are a major component of human skin oils (Wikipedia). De novo biosynthesis of triglycerides is also known as the phosphatidic acid pathway, and it is mainly associated with the liver and adipose tissue. All membrane-localized enzymes are coloured dark green in the image. First, dihydroxyacetone phosphate (or glycerone phosphate) from glycolysis is used by the cytosolic enzyme glycerol-3-phosphate dehydrogenase [NAD(+)] to synthesize sn-glycerol 3-phosphate. Second, the mitochondrial outer membrane enzyme glycerol-3-phosphate acyltransferase esterifies an acyl-group to the sn-1 position of sn-glycerol 3-phosphate to form 1-acyl-sn-glycerol 3-phosphate (lysophosphatidic acid or LPA). The next three steps are localized to the endoplasmic reticulum membrane. The enzyme 1-acyl-sn-glycerol-3-phosphate acyltransferase converts LPA into phosphatidic acid (1,2-diacyl-sn-glycerol 3-phosphate) by esterifying an acyl-group to the sn-2 position of the glycerol backbone. Next, magnesium-dependent phosphatidate phosphatase catalyzes the conversion of phosphatidic acid into diacylglycerol. Last, the enzyme diacylglycerol O-acyltransferase synthesizes triacylglycerol from diacylglycerol and a fatty acyl-CoA.

## Reactions
1. NADH + Dihydroxyacetone phosphate + Hydrogen Ion => NAD + Glycerol 3-phosphate; catalysed by Glycerol-3-phosphate dehydrogenase [NAD(+)], cytoplasmic (Gpd1l)
2. Heneicosanoyl-CoA + Glycerol 3-phosphate => Coenzyme A + LPA(21:0/0:0); catalysed by Glycerol-3-phosphate acyltransferase 2, mitochondrial (Gpat2)
3. Transport: LPA(21:0/0:0) [Mitochondrial Outer Membrane] => LPA(21:0/0:0) [Endoplasmic Reticulum Membrane]
4. LPA(21:0/0:0) + Lauroyl-CoA => Coenzyme A + PA(21:0/12:0); catalysed by 1-acylglycerol-3-phosphate O-acyltransferase 1
5. Water + PA(21:0/12:0) => DG(21:0/12:0/0:0) + Phosphate; catalysed by Lipin 2
6. DG(21:0/12:0/0:0) + Isotridecanoyl-CoA => Coenzyme A + TG(21:0/12:0/i-13:0); catalysed by Diacylglycerol O-acyltransferase (Dgat1)

## Linked pathways
Glycolysis via Dihydroxyacetone phosphate

## Proteins
Glycerol-3-phosphate dehydrogenase [NAD(+)] (Gpd1l, D3ZAP9); Glycerol-3-phosphate acyltransferase 2, mitochondrial (Gpat2, D3ZI76); 1-acylglycerol-3-phosphate O-acyltransferase 1; Lipin 2; Diacylglycerol O-acyltransferase 1 (Dgat1, Q9ERM3)

## Metabolites
Coenzyme A; DG(21:0/12:0/0:0); Dihydroxyacetone phosphate; Glycerol 3-phosphate; Heneicosanoyl-CoA; Hydrogen Ion; Isotridecanoyl-CoA; LPA(21:0/0:0); Lauroyl-CoA; NAD; NADH; PA(21:0/12:0); Phosphate; TG(21:0/12:0/i-13:0); Water